One subsystem of Lactobacillus mucosae strain WCC8 (Tjmoutinho/Lactobacillus), a genome-scale metabolic model of Limosilactobacillus mucosae: 11 reactions and 6 genes.
The model file names no subsystems; reactions are grouped by the subsystem or pathway that their identifiers have in BiGG, VMH, KEGG or MetaCyc, so a group may be only a fragment of its pathway.

reaction | equation | compartment | EC | gene rule | PMID
ATP:pantothenate 4'-phosphotransferase | ATP + PAN ⇌ ADP + H+ + 4-phosphopantothenate | cytosol | 2.7.1.33 | 97478_._20_._peg_._1481 or 97478_._20_._peg_._1481 | -
(R)-4'-Phosphopantothenate:L-cysteine ligase | CTP + L-Cysteine + 4-phosphopantothenate → PPi + CMP + 2 H+ + (R)-4'-Phosphopantothenoyl-L-cysteine | cytosol | 6.3.2.5 | 97478_._20_._peg_._1653 | -
ATP:pantothenate 4'-phosphotransferase | ATP + N-Pantothenoylcysteine ⇌ ADP + H+ + (R)-4'-Phosphopantothenoyl-L-cysteine | cytosol | 2.7.1.33 | 97478_._20_._peg_._1481 | -
N-[(R)-4'-Phosphopantothenoyl]-L-cysteine carboxy-lyase | H+ + (R)-4'-Phosphopantothenoyl-L-cysteine → CO2 + Phosphopantetheine | cytosol | 4.1.1.36 | 97478_._20_._peg_._1653 and 97478_._20_._peg_._1653 | -
ATP:pantetheine-4'-phosphate adenylyltransferase | ATP + Phosphopantetheine ⇌ PPi + Dephospho-CoA | cytosol | 2.7.7.3 | 97478_._20_._peg_._306 | -
ATP:dephospho-CoA 3'-phosphotransferase | ATP + Dephospho-CoA → ADP + CoA + H+ | cytosol | 2.7.1.24 | 97478_._20_._peg_._1739 | -
ATP:pantothenate 4'-phosphotransferase | ATP + Pantetheine ⇌ ADP + H+ + Phosphopantetheine | cytosol | 2.7.1.33, 2.7.1.34 | 97478_._20_._peg_._1481 | -
(R)-4'-Phosphopantothenate:L-cysteine ligase | ATP + L-Cysteine + 4-phosphopantothenate → PPi + AMP + 2 H+ + (R)-4'-Phosphopantothenoyl-L-cysteine | cytosol | 6.3.2.5, 6.3.2.51 | 97478_._20_._peg_._1653 | -
(R)-Pantoate:NADP+ 2-oxidoreductase | NADP + Pantoate ⇌ NADPH + H+ + 2-Dehydropantoate | cytosol | 1.1.1.169 | 97478_._20_._peg_._491 or 97478_._20_._peg_._491 | -
5,10-Methylenetetrahydrofolate:3-methyl-2-oxobutanoate hydroxymethyltransferase | H2O + 3-Methyl-2-oxobutanoate + 5-10-Methylenetetrahydrofolate ⇌ Tetrahydrofolate + 2-Dehydropantoate | cytosol | 2.1.2.11 | 97478_._20_._peg_._1790 | -
CoA:apo-[acyl-carrier-protein] pantetheinephosphotransferase | CoA + apo-ACP → Adenosine 3-5-bisphosphate + ACP | cytosol | 2.7.8.-, 2.7.8.7 | - | -

Subsystem: Pantothenate and CoA biosynthesis